One subsystem of Path2Models BMID000000142779, a genome-scale metabolic model of Helicobacter pylori (strain F57): 13 reactions and 11 genes.
The model assigns no subsystems; reactions are grouped by the KEGG pathway of their KEGG reaction, so a group may be only a fragment of its pathway. Arrows are two-way because the pipeline did not curate directions.

1. ATP:L-aspartate 4-phosphotransferase, EC 2.7.2.4
   ATP + L-aspartate(1-) <=> 4-phosphonato-L-aspartic acid(2-) + ADP  (intracellular)
   Genes: HPF57_1188

2. L-Aspartate-4-semialdehyde:NADP+ oxidoreductase (phosphorylating), EC 1.2.1.11
   H(+) + 4-phosphonato-L-aspartic acid(2-) + NADPH <=> L-aspartate 4-semialdehyde + NADP(+) + phosphate  (intracellular)
   Genes: HPF57_1152

3. L-Homoserine:NAD+ oxidoreductase, EC 1.1.1.3
   H(+) + NADH(2-) + L-aspartate 4-semialdehyde <=> L-homoserine zwitterion + NAD(+)  (intracellular)
   Genes: HPF57_0845

4. L-homoserine:NADP+ oxidoreductase, EC 1.1.1.3
   H(+) + L-aspartate 4-semialdehyde + NADPH <=> L-homoserine zwitterion + NADP(+)  (intracellular)
   Genes: HPF57_0845

5. 2,3,4,5-Tetrahydrodipicolinate:NADP+ oxidoreductase, EC 1.3.1.26
   H(+) + NADPH + (S)-2,3-dihydrodipicolinate <=> (S)-2,3,4,5-tetrahydrodipicolinate(2-) + NADP(+)  (intracellular)
   Genes: HPF57_0540

6. 2,3,4,5-Tetrahydrodipicolinate:NAD+ oxidoreductase, EC 1.3.1.26
   H(+) + NADH(2-) + (S)-2,3-dihydrodipicolinate <=> (S)-2,3,4,5-tetrahydrodipicolinate(2-) + NAD(+)  (intracellular)
   Genes: HPF57_0540

7. Succinyl-CoA:2,3,4,5-tetrahydropyridine-2,6-dicarboxylate N-succinyltransferase, EC 2.3.1.117
   H2O + (S)-2,3,4,5-tetrahydrodipicolinate(2-) + succinyl-CoA(5-) <=> CoA + L-2-succinylamino-6-oxoheptanedioate(3-)  (intracellular)
   Genes: HPF57_0651

8. L-aspartate-4-semialdehyde hydro-lyase [adding pyruvate and cyclizing; (2S,4S)-4-hydroxy-2,3,4,5-tetrahydrodipicolinate-forming], EC 4.3.3.-, 4.3.3.7
   pyruvate + L-aspartate 4-semialdehyde <=> H(+) + H2O + (4S)-4-hydroxy-2,3,4,5-tetrahydro-(2S)-dipicolinate  (intracellular)
   Genes: HPF57_0485

9. UDP-N-acetylmuramoyl-L-alanyl-D-glutamyl-meso-2,6-diaminoheptanedioate:D-alanyl-D-alanine ligase(ADP-forming), EC 6.3.2.10, 6.3.2.15
   H(+) + UDP-N-acetylmuramoyl-L-alanyl-D-glutamyl-6-carboxy-L-lysyl-D-alanyl-D-alanine + ADP + phosphate <=> UDP-N-acetylmuramoyl-L-alanyl-D-gamma-glutamyl-meso-2,6-diaminoheptanedioate(4-) + ATP + D-alanyl-D-alanine  (intracellular)
   Genes: HPF57_0759

10. UDP-N-acetylmuramoyl-L-alanyl-D-glutamate:(L)-meso-2,6-diaminoheptanedioate gamma-ligase (ADP-forming), EC 6.3.2.13
   H(+) + UDP-N-acetylmuramoyl-L-alanyl-D-gamma-glutamyl-meso-2,6-diaminoheptanedioate(4-) + ADP + phosphate <=> ATP + meso-2,6-diaminopimelic acid dizwitterion + UDP-N-acetylmuramoyl-L-alanyl-D-glutamate(4-)  (intracellular)
   Genes: HPF57_1409

11. LL-2,6-Diaminoheptanedioate 2-epimerase, EC 5.1.1.7
   (2S,6S)-2,6-diaminopimelic acid dizwitterion <=> meso-2,6-diaminopimelic acid dizwitterion  (intracellular)
   Genes: HPF57_0591

12. meso-2,6-diaminoheptanedioate carboxy-lyase (L-lysine-forming), EC 4.1.1.20
   H(+) + meso-2,6-diaminopimelic acid dizwitterion <=> CO(2) + L-lysinium(1+)  (intracellular)
   Genes: HPF57_0344

13. N-Succinyl-LL-2,6-diaminoheptanedioate amidohydrolase, EC 3.5.1.18
   succinate(2-) + (2S,6S)-2,6-diaminopimelic acid dizwitterion <=> N-(3-carboxylatopropionyl)-LL-2,6-diaminopimelate(2-) + H2O  (intracellular)
   Genes: HPF57_0231

Genes: HPF57_1188, HPF57_1152, HPF57_0845, HPF57_0759, HPF57_0485, HPF57_0540, HPF57_0651, HPF57_0231, HPF57_0591, HPF57_0344, HPF57_1409

Subsystem: Lysine biosynthesis